A KEGG organism pathway
Organism: Burkholderia thailandensis E444 (Prokaryotes > Bacteria > Betaproteobacteria > Burkholderia)
The steps and any description are KEGG's general ones. This genome's genes are matched to them by orthology.

[Reaction sequence 1]
1. Anthranilate => Catechol. Anthranilate + Oxygen + NADH + H+ <=> Catechol + Ammonia + CO2 + NAD+ (R00823, EC 1.14.12.1). Catalysed by anthranilate 1,2-dioxygenase large subunit: BTJ_4811; anthranilate 1,2-dioxygenase small subunit: BTJ_4812; anthranilate 1,2-dioxygenase ferredoxin component: ndoA (BTJ_4813); anthranilate 1,2-dioxygenase ferredoxin reductase component: BTJ_4814. Alternatively: Anthranilate + Oxygen + NADPH + H+ <=> Catechol + Ammonia + CO2 + NADP+ (R00825, EC 1.14.12.1). Catalysed by anthranilate 1,2-dioxygenase large subunit: BTJ_4811; anthranilate 1,2-dioxygenase small subunit: BTJ_4812; anthranilate 1,2-dioxygenase ferredoxin component: ndoA; anthranilate 1,2-dioxygenase ferredoxin reductase component: BTJ_4814.

[Further reactions]
- Anthranilate => Anthraniloyl-CoA. ATP + Anthranilate + CoA <=> AMP + Diphosphate + Anthraniloyl-CoA (R00982, EC 6.2.1.32). Catalysed by 2-aminobenzoate-CoA ligase: BTJ_3849.
- Benzoyl phosphate => Benzoate. Benzoyl phosphate + H2O <=> Benzoate + Orthophosphate (R01421, EC 3.6.1.7). Catalysed by acylphosphatase: acyP (BTJ_4184).
- 4-Hydroxybenzaldehyde => 4-Hydroxybenzoate. 4-Hydroxybenzaldehyde + NAD+ + H2O <=> 4-Hydroxybenzoate + NADH + H+ (R01293, EC 1.2.1.28). Catalysed by benzaldehyde dehydrogenase (NAD): BTJ_1716.
- 4-Hydroxyphenylglyoxylate => 4-Hydroxybenzaldehyde. 4-Hydroxyphenylglyoxylate <=> 4-Hydroxybenzaldehyde + CO2 (R02672, EC 4.1.1.7). Catalysed by benzoylformate decarboxylase: mdlC (BTJ_1717).
- alpha-Oxo-benzeneacetic acid => Benzaldehyde. alpha-Oxo-benzeneacetic acid <=> Benzaldehyde + CO2 (R01764, EC 4.1.1.7). Catalysed by benzoylformate decarboxylase: mdlC.
- Benzaldehyde => Benzoate. Benzaldehyde + NAD+ + H2O <=> Benzoate + NADH + H+ (R01419, EC 1.2.1.28). Catalysed by benzaldehyde dehydrogenase (NAD): BTJ_1716.
- Phenol => 4-Hydroxybenzoate. 4-Hydroxybenzoate <=> Phenol + CO2 (R01238, EC 4.1.1.61). Catalysed by flavin prenyltransferase: BTJ_2827.
- Crotonoyl-CoA => (S)-3-Hydroxybutanoyl-CoA. (S)-3-Hydroxybutanoyl-CoA <=> Crotonoyl-CoA + H2O (R03026, EC 4.2.1.17). Catalysed by enoyl-CoA hydratase: BTJ_2863.
- Thiobenzamide => Thiobenzamide S-oxide. Thiobenzamide + Oxygen + NADPH + H+ <=> Thiobenzamide S-oxide + NADP+ + H2O (R07836, EC 1.14.13.-). Catalysed by monooxygenase: ethA (BTJ_4729).
- Thiobenzamide S-oxide => Thiobenzamide S,S-dioxide. Thiobenzamide S-oxide + NADPH + H+ + Oxygen <=> Thiobenzamide S,S-dioxide + NADP+ + H2O (R07837, EC 1.14.13.-). Catalysed by monooxygenase: ethA.
- Benzamide => Benzoate. Benzamide + H2O <=> Benzoate + Ammonia (R05590, EC 3.5.1.4). Catalysed by amidase: BTJ_4650, BTJ_5041, BTJ_1376, BTJ_3396, BTJ_3405, BTJ_4277, BTJ_2593.

[Compounds on the reference map, across all species]
Catechol; Anthranilate; Phenol; 4-Hydroxybenzoate; Benzoate; 2,3-Dihydroxybenzoate; 3,4-Dihydroxybenzoate; Benzaldehyde; Aniline; p-Benzoquinone; Benzoyl-CoA; Hydroquinone; 4-Aminobenzoate; 3-Hydroxyanthranilate; 4-Hydroxybenzaldehyde; 4-Hydroxy-3-methoxy-benzaldehyde; 4-Nitrophenol; Crotonoyl-CoA; 1,2,3-Trihydroxybenzene; (S)-3-Hydroxybutanoyl-CoA; Gallate; o-Methoxyphenol; (R)-Mandelate; (S)-Mandelate; 2-Aminophenol; alpha-Oxo-benzeneacetic acid; Phloroglucinol; 2-Maleylacetate; 4-Nitrocatechol; Anthraniloyl-CoA; 4-Hydroxyaniline; Hydroxylaminobenzene; Phenolic phosphate; Benzene-1,2,4-triol; 4-Hydroxybenzoyl-CoA; (S)-4-Hydroxymandelate; 4-Nitrophenyl phosphate; 4-Hydroxyphenylglyoxylate; 2-Pyrone-4,6-dicarboxylate; 2-Aminomuconate semialdehyde; (1E)-4-Oxobut-1-ene-1,2,4-tricarboxylate; 4-Carboxy-2-hydroxymuconate semialdehyde; 2-Amino-5-oxocyclohex-1-enecarbonyl-CoA; 3-O-Methylgallate; Benzoyl phosphate; Vanillyl alcohol; 4-Aminobenzenesulfonate; Terephthalate; Parathion; Aminoparathion; Paraoxon; Diethylthiophosphoric acid; Diethylphosphoric acid; Vanillate; 4-Carboxy-4'-sulfoazobenzene; 4-Sulfocatechol; 3-Sulfomuconate; 4-Sulfolactone; Dihydrophloroglucinol; Nitrobenzene; Nitrosobenzene; 2-Hydroxy-1,4-benzoquinone; (R)-Mandelamide; 1,4-Cyclohexanedione; Benzonitrile; Benzamide; Syringic acid; 3-Nitrophenol; 3-Hydroxyaminophenol; Aminohydroquinone; Phenylboronic acid; o-Nitrobenzoate; o-Hydroxylaminobenzoate; Cyclopropanecarboxylate; Cyclopropanecarboxyl-CoA; 3-Hydroxy-5-oxohexanoate; 3-Hydroxy-5-oxohexanoyl-CoA; Thiobenzamide; Thiobenzamide S-oxide; Thiobenzamide S,S-dioxide; 5-Carboxyvanillic acid; 4-Carboxy-2-hydroxy-6-methoxy-6-oxohexa-2,4-dienoate; 5,5'-Dehydrodivanillate; 2,2',3-Trihydroxy-3'-methoxy-5,5'-dicarboxybiphenyl; 4-[2-(5-Carboxy-2-hydroxy-3-methoxyphenyl)-2-oxoethylidene]-2-hydroxy-2-pentenedioate; 4-Aminocatechol

Name of this pathway: Aminobenzoate degradation - Burkholderia thailandensis E444
KEGG pathway btj00627
Class: Metabolism > Xenobiotics biodegradation and metabolism

[Modules complete in this genome]
- Anthranilate degradation, anthranilate => catechol (M00637)

[Related pathways]
- Benzoate degradation; Tryptophan metabolism
